iJO1366 (zakandrewking/escher): tRNA Charging
Organism: Escherichia coli str. K-12 substr. MG1655
22 reactions and 24 genes.

1. Alanyl-tRNA synthetase, EC 6.1.1.7
   tRNA(Ala) + ATP + L-Alanine -> Diphosphate + AMP + L-Alanyl-tRNA(Ala)  (cytosol)
   Genes: alaS [b2697]

2. Arginyl-tRNA synthetase, EC 6.1.1.19
   ATP + L-Arginine + tRNA(Arg) -> Diphosphate + L-Arginyl-tRNA(Arg) + AMP  (cytosol)
   Genes: argS [b1876]

3. Asparaginyl-tRNA synthetase, EC 6.1.1.22
   tRNA(Asn) + ATP + L-Asparagine -> Diphosphate + AMP + L-Asparaginyl-tRNA(Asn)  (cytosol)
   Genes: asnS [b0930]

4. Aspartyl-tRNA synthetase, EC 6.1.1.12, 6.1.1.23
   ATP + L-Aspartate + tRNA(Asp) -> L-Aspartyl-tRNA(Asp) + Diphosphate + AMP  (cytosol)
   Genes: aspS [b1866]

5. Cysteinyl-tRNA synthetase, EC 6.1.1.15, 6.1.1.16
   ATP + L-Cysteine + tRNA(Cys) -> L-Cysteinyl-tRNA(Cys) + Diphosphate + AMP  (cytosol)
   Genes: cysS [b0526]

6. Glutaminyl-tRNA synthetase, EC 6.1.1.18
   ATP + tRNA(Gln) + L-Glutamine -> L-Glutaminyl-tRNA(Gln) + Diphosphate + AMP  (cytosol)
   Genes: glnS [b0680]

7. Glycyl-tRNA synthetase, EC 6.1.1.14
   ATP + tRNA(Gly) + Glycine -> Glycyl-tRNA(Gly) + Diphosphate + AMP  (cytosol)
   Genes: glyS [b3559] and glyQ [b3560]

8. Histidyl-tRNA synthetase, EC 6.1.1.21
   ATP + L-Histidine + tRNA(His) -> L-Histidyl-tRNA(His) + Diphosphate + AMP  (cytosol)
   Genes: hisS [b2514]

9. Isoleucyl-tRNA synthetase, EC 6.1.1.5
   tRNA(Ile) + ATP + L-Isoleucine -> L-Isoleucyl-tRNA(Ile) + Diphosphate + AMP  (cytosol)
   Genes: ileS [b0026]

10. Leucyl-tRNA synthetase, EC 6.1.1.4
   L-Leucine + ATP + tRNA(Leu) -> L-Leucyl-tRNA(Leu) + Diphosphate + AMP  (cytosol)
   Genes: leuS [b0642]

11. Lysyl-tRNA synthetase, EC 6.1.1.6
   tRNA(Lys) + L-Lysine + ATP -> Diphosphate + AMP + L-Lysine-tRNA (Lys)  (cytosol)
   Genes: lysU [b4129] or lysS [b2890]

12. Methionyl-tRNA synthetase, EC 6.1.1.10
   ATP + L-Methionine + tRNA(Met) -> L-Methionyl-tRNA (Met) + Diphosphate + AMP  (cytosol)
   Genes: metG [b2114]

13. Methionyl-tRNA formyltransferase, EC 2.1.2.9
   L-Methionyl-tRNA (Met) + 10-Formyltetrahydrofolate -> 5,6,7,8-Tetrahydrofolate + N-Formylmethionyl-tRNA + H+  (cytosol)
   Genes: fmt [b3288]

14. Phenylalanyl-tRNA synthetase, EC 6.1.1.20
   tRNA(Phe) + ATP + L-Phenylalanine -> Diphosphate + AMP + L-Phenylalanyl-tRNA(Phe)  (cytosol)
   Genes: pheT [b1713] and pheS [b1714]

15. Prolyl-tRNA synthetase, EC 6.1.1.15
   ATP + tRNA(Pro) + L-Proline -> Diphosphate + L-Prolyl-tRNA(Pro) + AMP  (cytosol)
   Genes: proS [b0194]

16. Seryl-tRNA synthetase, EC 6.1.1.11
   ATP + L-Serine + tRNA(Ser) -> Diphosphate + L-Seryl-tRNA(Ser) + AMP  (cytosol)
   Genes: serS [b0893]

17. Seryl-tRNA synthetase (selenocystein), EC 6.1.1.11
   tRNA(SeCys) + ATP + L-Serine -> L-Seryl-tRNA(Sec) + Diphosphate + AMP  (cytosol)
   Genes: serS [b0893]

18. selenocysteine synthase, EC 2.9.1.1
   Selenophosphate + L-Seryl-tRNA(Sec) -> Phosphate + H+ + L-Selenocysteinyl-tRNA(Sec)  (cytosol)
   Genes: selA [b3591]

19. Threonyl-tRNA synthetase, EC 6.1.1.3
   ATP + L-Threonine + tRNA(Thr) -> L-Threonyl-tRNA(Thr) + Diphosphate + AMP  (cytosol)
   Genes: thrS [b1719]

20. Tryptophanyl-tRNA synthetase, EC 6.1.1.2
   ATP + tRNA(Trp) + L-Tryptophan -> Diphosphate + AMP + L-Tryptophanyl-tRNA(Trp)  (cytosol)
   Genes: trpS [b3384]

21. tyrosyl-tRNA synthetase, EC 6.1.1.1
   ATP + tRNA(Tyr) + L-Tyrosine -> Diphosphate + L-Tyrosyl-tRNA(Tyr) + AMP  (cytosol)
   Genes: tyrS [b1637]

22. Valyl-tRNA synthetase, EC 6.1.1.9
   ATP + tRNA(Val) + L-Valine -> L-Valyl-tRNA(Val) + Diphosphate + AMP  (cytosol)
   Genes: valS [b4258]

Genes: alaS, argS, asnS, aspS, cysS, fmt, glnS, glyS, glyQ, hisS, ileS, leuS, lysU, lysS, metG, pheT, pheS, proS, selA, serS, thrS, trpS, tyrS, valS